hydrogen to fumarate electron transfer in an organism or community that the file does not name
Subsystem of GCA_000012845.1 (dienerlab/2026_strain_course), a genome-scale metabolic model of an organism or community that the file does not name. It holds 7 reactions and 1 gene.

1. fumarate reductase, EC 1.3.5.1
   Fumarate + Menaquinol 8 → Succinate + Menaquinone 8  (cytosol)
   Genes: CP000140_1_3053

2. fumarate reductase complex (i.e. FRD, involved in anaerobic respiration, repressed in aerobic respiration), EC 1.3.5.1
   Succinate + Ubiquinone-8 → Fumarate + Ubiquinol-8  (cytosol)
   Genes: CP000140_1_3053

3. fumarate reductase, EC 1.3.5.1
   Fumarate + 2-Demethylmenaquinol 8 → Succinate + 2-Demethylmenaquinone 8  (cytosol)
   Genes: CP000140_1_3053

4. Succinic dehydrogenase, EC 1.3.5.1
   Succinate + Ubiquinone-6 → Fumarate + Ubiquinol-6  (cytosol)
   Genes: CP000140_1_3053

5. fumarate reductase, EC 1.3.5.1
   Fumarate + Menaquinol6 → Succinate + Menaquinone6  (cytosol)
   Genes: CP000140_1_3053

6. succinate dehydrogenase (menaquinol 7:0 proton), EC 1.3.5.1
   Fumarate [cytosol] + mql7 [extracellular space] ⇌ Succinate [cytosol] + Menaquinone 7 [extracellular space]
   Genes: CP000140_1_3053

7. succinate dehydrogenase (methylmenaquinol 7: 0proton), EC 1.3.5.1
   Fumarate [cytosol] + methymenaquinol 7 [extracellular space] → Succinate [cytosol] + methylmenaquinone 7 [extracellular space]
   Genes: CP000140_1_3053